One subsystem of NT5001 (franciscozorrilla/melanie_screen_GEMs), a genome-scale metabolic model of an organism or community that the file does not name: 12 reactions and 1 gene.
The model file names no subsystems; reactions are grouped by the subsystem or pathway that their identifiers have in BiGG, VMH, KEGG or MetaCyc, so a group may be only a fragment of its pathway.

1. FAO10
   ATP + 9 CoA + 7 FAD + 8 H2O + 8 NAD+ + Octadecenoate (n-C18:1) → 9 Acetyl-CoA + AMP + 7 FADH2 + 8 H+ + 8 NADH + Diphosphate  (cytosol)

2. Fatty acid synthase  n C80   lumped reaction, EC 2.3.1.85
   Acetyl-CoA + 8 H+ + 3 Malonyl-CoA + 6 NADPH → 3 CO2 + 4 CoA + 2 H2O + 6 NADP+ + Octanoate (n-C8:0)  (cytosol)
   Genes: NZ_AP025240_1_2179

3. Fatty acid synthase  n C100, EC 2.3.1.85
   3 H+ + Malonyl-CoA + 2 NADPH + Octanoate (n-C8:0) → CO2 + CoA + Decanoate (n-C10:0) + H2O + 2 NADP+  (cytosol)
   Genes: NZ_AP025240_1_2179

4. Fatty acid synthase  n C120, EC 2.3.1.85
   Decanoate (n-C10:0) + 3 H+ + Malonyl-CoA + 2 NADPH → CO2 + CoA + Dodecanoate (n-C12:0) + H2O + 2 NADP+  (cytosol)
   Genes: NZ_AP025240_1_2179

5. Fatty acid synthase  n C140, EC 2.3.1.85
   Dodecanoate (n-C12:0) + 3 H+ + Malonyl-CoA + 2 NADPH → CO2 + CoA + H2O + 2 NADP+ + Tetradecanoate (n-C14:0)  (cytosol)
   Genes: NZ_AP025240_1_2179

6. Fatty acid synthase  n C160, EC 2.3.1.85
   3 H+ + Malonyl-CoA + 2 NADPH + Tetradecanoate (n-C14:0) → CO2 + CoA + H2O + Hexadecanoate (n-C16:0) + 2 NADP+  (cytosol)
   Genes: NZ_AP025240_1_2179

7. Fatty acid synthase  n C180, EC 2.3.1.85
   3 H+ + Hexadecanoate (n-C16:0) + Malonyl-CoA + 2 NADPH → CO2 + CoA + H2O + 2 NADP+ + Octadecanoate (n-C18:0)  (cytosol)
   Genes: NZ_AP025240_1_2179

8. Fatty acid oxidation (octadecanoate)
   ATP + 9 CoA + 8 FAD + 8 H2O + 8 NAD+ + Octadecanoate (n-C18:0) → 9 Acetyl-CoA + AMP + 8 FADH2 + 8 H+ + 8 NADH + Diphosphate  (cytosol)

9. FAS200
   3 H+ + Malonyl-CoA + 2 NADPH + Octadecanoate (n-C18:0) → CO2 + CoA + H2O + 2 NADP+ + Arachidic acid  (cytosol)
   Genes: NZ_AP025240_1_2179

10. Fatty acid synthase  n C181
   4 H+ + Hexadecanoate (n-C16:0) + Malonyl-CoA + 3 NADPH + O2 → CO2 + CoA + 3 H2O + 3 NADP+ + Octadecenoate (n-C18:1)  (cytosol)
   Genes: NZ_AP025240_1_2179

11. Fatty acid synthase  n C161
   4 H+ + Malonyl-CoA + 3 NADPH + O2 + Tetradecanoate (n-C14:0) → CO2 + CoA + 3 H2O + Hexadecenoate (n-C16:1) + 3 NADP+  (cytosol)
   Genes: NZ_AP025240_1_2179

12. FAO11
   ATP + 8 CoA + 6 FAD + 7 H2O + Hexadecenoate (n-C16:1) + 7 NAD+ → 8 Acetyl-CoA + AMP + 6 FADH2 + 7 H+ + 7 NADH + Diphosphate  (cytosol)

Subsystem: Fatty Acid Metabolism